Pathway: Biosynthesis of cofactors - Pseudanabaena sp. ABRG5-3 (part 1 of 2)
KEGG pathway pser01240
Organism: Pseudanabaena sp. ABRG5-3 (Prokaryotes > Bacteria > Cyanobacteriota > Pseudanabaena)
Derived from the reference map by orthology, which does not show that the pathway is active here.
Class: Pathway map

Heme biosynthesis, plants and bacteria, glutamate => heme (module M00121, complete in this genome):
1) L-Glutamate => L-Glutamyl-tRNA(Glu). tRNA(Glu) + L-Glutamate + ATP <=> L-Glutamyl-tRNA(Glu) + Diphosphate + AMP (R05578, EC 6.1.1.17). Catalysed by glutamyl-tRNA synthetase: gltX (ABRG53_3036).
2) L-Glutamyl-tRNA(Glu) => (S)-4-Amino-5-oxopentanoate. L-Glutamyl-tRNA(Glu) + NADPH + H+ <=> (S)-4-Amino-5-oxopentanoate + tRNA(Glu) + NADP+ (R04109, EC 1.2.1.70). Catalysed by glutamyl-tRNA reductase: hemA (ABRG53_1982).
3) (S)-4-Amino-5-oxopentanoate => 5-Aminolevulinate. 5-Aminolevulinate <=> (S)-4-Amino-5-oxopentanoate (R02272, EC 5.4.3.8). Catalysed by glutamate-1-semialdehyde 2,1-aminomutase: hemL (ABRG53_3645).
4) 5-Aminolevulinate => Porphobilinogen. 2 5-Aminolevulinate <=> Porphobilinogen + 2 H2O (R00036, EC 4.2.1.24). Catalysed by porphobilinogen synthase: hemB (ABRG53_3253).
5) Porphobilinogen => Hydroxymethylbilane. 4 Porphobilinogen + H2O <=> Hydroxymethylbilane + 4 Ammonia (R00084, EC 2.5.1.61). Catalysed by hydroxymethylbilane synthase: hemC (ABRG53_3294).
6) Hydroxymethylbilane => Uroporphyrinogen III. Hydroxymethylbilane <=> Uroporphyrinogen III + H2O (R03165, EC 4.2.1.75). Catalysed by uroporphyrinogen III methyltransferase / synthase: hemD (ABRG53_0732).
7) Uroporphyrinogen III => Coproporphyrinogen III. Uroporphyrinogen III <=> Coproporphyrinogen III + 4 CO2 (R03197, EC 4.1.1.37). Catalysed by uroporphyrinogen decarboxylase: hemE (ABRG53_0596).
8) Coproporphyrinogen III => Protoporphyrinogen IX. Coproporphyrinogen III + Oxygen <=> Protoporphyrinogen IX + 2 CO2 + 2 H2O (R03220, EC 1.3.3.3). Catalysed by coproporphyrinogen III oxidase: hemF (ABRG53_3167). Alternatively: Coproporphyrinogen III + 2 S-Adenosyl-L-methionine <=> Protoporphyrinogen IX + 2 CO2 + 2 L-Methionine + 2 5'-Deoxyadenosine (R06895, EC 1.3.98.3). Catalysed by oxygen-independent coproporphyrinogen III oxidase: hemN (ABRG53_0106).
9) Protoporphyrinogen IX => Protoporphyrin. Protoporphyrinogen IX + 3 Oxygen <=> Protoporphyrin + 3 Hydrogen peroxide (R03222, EC 1.3.3.4). Catalysed by protoporphyrinogen/coproporphyrinogen III oxidase: hemG (ABRG53_1594).
10) Protoporphyrin => Heme. Protoporphyrin + Fe2+ <=> Heme + 2 H+ (R00310, EC 4.98.1.1). Catalysed by protoporphyrin/coproporphyrin ferrochelatase: hemH (ABRG53_2079), hemH (ABRG53_2669).

Pyrimidine ribonucleotide biosynthesis, UMP => UDP/UTP,CDP/CTP (module M00052, complete in this genome):
1) UMP <=> UDP. ATP + UMP <=> ADP + UDP (R00158, EC 2.7.4.22). Catalysed by uridylate kinase: pyrH (ABRG53_2906).
2) UDP <=> UTP. ATP + UDP <=> ADP + UTP (R00156, EC 2.7.4.6). Catalysed by nucleoside-diphosphate kinase: ndk (ABRG53_3984).
3) UTP => CTP. ATP + UTP + Ammonia <=> ADP + Orthophosphate + CTP (R00571, EC 6.3.4.2). Catalysed by CTP synthase: pyrG (ABRG53_1476). Alternatively: ATP + UTP + L-Glutamine + H2O <=> ADP + Orthophosphate + CTP + L-Glutamate (R00573, EC 6.3.4.2). Catalysed by CTP synthase: pyrG.
4) CTP <=> CDP. ATP + CDP <=> ADP + CTP (R00570, EC 2.7.4.6). Catalysed by nucleoside-diphosphate kinase: ndk.

NAD biosynthesis, aspartate => quinolinate => NAD (module M00115, complete in this genome):
1) L-Aspartate => Iminoaspartate. L-Aspartate + Oxygen <=> Iminoaspartate + Hydrogen peroxide (R00481, EC 1.4.3.16). Catalysed by L-aspartate oxidase: ABRG53_3410.
2) Iminoaspartate => Quinolinate. Quinolinate + 2 H2O + Orthophosphate <=> Iminoaspartate + Glycerone phosphate (R04292, EC 2.5.1.72). Catalysed by quinolinate synthase: nadA (ABRG53_1977).
3) Quinolinate => Nicotinate D-ribonucleotide. Nicotinate D-ribonucleotide + Diphosphate + CO2 <=> Quinolinate + 5-Phospho-alpha-D-ribose 1-diphosphate (R03348, EC 2.4.2.19). Catalysed by nicotinate-nucleotide pyrophosphorylase (carboxylating): nadC (ABRG53_3001).
4) Nicotinate D-ribonucleotide => Deamino-NAD+. ATP + Nicotinate D-ribonucleotide <=> Diphosphate + Deamino-NAD+ (R03005, EC 2.7.7.18). Catalysed by nicotinate-nucleotide adenylyltransferase: nadD (ABRG53_4066).
5) Deamino-NAD+ => NAD+. ATP + Deamino-NAD+ + L-Glutamine + H2O <=> AMP + Diphosphate + NAD+ + L-Glutamate (R00257, EC 6.3.5.1). Catalysed by NAD+ synthase (glutamine-hydrolysing): nadE (ABRG53_1033).

Coenzyme A biosynthesis, pantothenate => CoA (module M00120, complete in this genome):
1) Pantothenate => D-4'-Phosphopantothenate. ATP + Pantothenate <=> ADP + D-4'-Phosphopantothenate (R03018, EC 2.7.1.33). Catalysed by type III pantothenate kinase: ABRG53_1906.
2) D-4'-Phosphopantothenate => (R)-4'-Phosphopantothenoyl-L-cysteine. CTP + D-4'-Phosphopantothenate + L-Cysteine <=> CMP + Diphosphate + (R)-4'-Phosphopantothenoyl-L-cysteine (R04231, EC 6.3.2.5). Catalysed by phosphopantothenoylcysteine decarboxylase / phosphopantothenate---cysteine ligase: ABRG53_1950.
3) (R)-4'-Phosphopantothenoyl-L-cysteine => Pantetheine 4'-phosphate. (R)-4'-Phosphopantothenoyl-L-cysteine <=> Pantetheine 4'-phosphate + CO2 (R03269, EC 4.1.1.36). Catalysed by phosphopantothenoylcysteine decarboxylase / phosphopantothenate---cysteine ligase: ABRG53_1950.
4) Pantetheine 4'-phosphate => Dephospho-CoA. ATP + Pantetheine 4'-phosphate <=> Diphosphate + Dephospho-CoA (R03035, EC 2.7.7.3). Catalysed by pantetheine-phosphate adenylyltransferase: coaD (ABRG53_2665).
5) Dephospho-CoA => CoA. ATP + Dephospho-CoA <=> ADP + CoA (R00130, EC 2.7.1.24). Catalysed by dephospho-CoA kinase: coaE (ABRG53_0974).

Molybdenum cofactor biosynthesis, GTP => molybdenum cofactor (module M00880, complete in this genome):
1) GTP => (8S)-3',8-Cyclo-7,8-dihydroguanosine 5'-triphosphate. GTP + S-Adenosyl-L-methionine + Reduced acceptor <=> (8S)-3',8-Cyclo-7,8-dihydroguanosine 5'-triphosphate + 5'-Deoxyadenosine + L-Methionine + Acceptor (R09394, EC 4.1.99.22). Catalysed by GTP 3',8-cyclase: moaA (ABRG53_1100).
2) (8S)-3',8-Cyclo-7,8-dihydroguanosine 5'-triphosphate => Precursor Z. (8S)-3',8-Cyclo-7,8-dihydroguanosine 5'-triphosphate + H2O <=> Precursor Z + Diphosphate (R11372, EC 4.6.1.17). Catalysed by cyclic pyranopterin monophosphate synthase: moaC (ABRG53_0814).
3) Precursor Z => Molybdopterin. Precursor Z + 2 Thiocarboxy-[sulfur-carrier protein] <=> Molybdopterin + 2 Sulfur-carrier protein (R09395, EC 2.8.1.12). Catalysed by molybdopterin synthase catalytic subunit: moaE (ABRG53_0749).
4) Molybdopterin => Adenylated molybdopterin. ATP + Molybdopterin <=> Diphosphate + Adenylated molybdopterin (R09726, EC 2.7.7.75). Catalysed by molybdopterin adenylyltransferase: moaB (ABRG53_2150).
5) Adenylated molybdopterin => Molybdoenzyme molybdenum cofactor. Adenylated molybdopterin + Molybdate <=> Molybdoenzyme molybdenum cofactor + AMP + H2O (R09735, EC 2.10.1.1). Catalysed by molybdopterin molybdotransferase: moeA (ABRG53_2818).

Biotin biosynthesis, BioU pathway, pimeloyl-ACP/CoA => biotin (module M00950, complete in this genome):
1) Pimeloyl-[acyl-carrier protein] => 8-Amino-7-oxononanoate. Pimeloyl-[acyl-carrier protein] + L-Alanine <=> 8-Amino-7-oxononanoate + Acyl-carrier protein + CO2 (R10124, EC 2.3.1.47). Catalysed by 8-amino-7-oxononanoate synthase: ABRG53_1772.
2) New starting compound: Pimeloyl-CoA => 8-Amino-7-oxononanoate. Pimeloyl-CoA + L-Alanine <=> 8-Amino-7-oxononanoate + CoA + CO2 (R03210, EC 2.3.1.47). Catalysed by 8-amino-7-oxononanoate synthase: ABRG53_1772.
3) 8-Amino-7-oxononanoate => 8-Amino-7-(carboxyamino)nonanoate. 8-Amino-7-oxononanoate + Protein lysine + CO2 <=> 8-Amino-7-(carboxyamino)nonanoate + [Protein]-(S)-2-amino-6-oxohexanoate (R12935, EC 2.6.1.121). Catalysed by 8-amino-7-oxononanoate carboxylating dehydrogenase: ABRG53_2444.
4) 8-Amino-7-(carboxyamino)nonanoate => Dethiobiotin. 8-Amino-7-(carboxyamino)nonanoate + ATP <=> Dethiobiotin + ADP + Orthophosphate (R12934, EC 6.3.3.3). Catalysed by dethiobiotin synthetase: bioD (ABRG53_3334).
5) Dethiobiotin => Biotin. Dethiobiotin + Sulfur donor + 2 S-Adenosyl-L-methionine + 2 e- + 2 H+ <=> Biotin + 2 L-Methionine + 2 5'-Deoxyadenosine (R01078, EC 2.8.1.6). Catalysed by biotin synthase: bioB (ABRG53_1746).

Adenine ribonucleotide biosynthesis, IMP => ADP,ATP (module M00049, complete in this genome):
1) IMP => N6-(1,2-Dicarboxyethyl)-AMP. GTP + IMP + L-Aspartate <=> GDP + Orthophosphate + N6-(1,2-Dicarboxyethyl)-AMP (R01135, EC 6.3.4.4). Catalysed by adenylosuccinate synthase: ABRG53_1166.
2) N6-(1,2-Dicarboxyethyl)-AMP => AMP. N6-(1,2-Dicarboxyethyl)-AMP <=> Fumarate + AMP (R01083, EC 4.3.2.2). Catalysed by adenylosuccinate lyase: purB (ABRG53_3596).
3) AMP => ADP. ATP + AMP <=> 2 ADP (R00127, EC 2.7.4.3). Catalysed by adenylate kinase: ABRG53_0255, ABRG53_0769.
4) ADP => ATP. ATP + NDP <=> ADP + Nucleoside triphosphate (R00331, EC 2.7.4.6). Catalysed by nucleoside-diphosphate kinase: ndk.

Lipoic acid biosynthesis, plants and bacteria, octanoyl-ACP => dihydrolipoyl-E2/H (module M00881, complete in this genome):
1) Octanoyl-[acp] => [Lipoyl-carrier protein E2]-N6-octanoyl-L-lysine. Octanoyl-[acp] + Lipoyl-carrier protein E2 <=> [Lipoyl-carrier protein E2]-N6-octanoyl-L-lysine + Acyl-carrier protein (R12427, EC 2.3.1.181). Catalysed by lipoyl(octanoyl) transferase: lipB (ABRG53_0086).
2) [Lipoyl-carrier protein E2]-N6-octanoyl-L-lysine => Enzyme N6-(dihydrolipoyl)lysine. [Lipoyl-carrier protein E2]-N6-octanoyl-L-lysine + [Fe-S] cluster scaffold protein carrying a [4Fe-4S]2+ cluster + 2 S-Adenosyl-L-methionine + 2 Reduced [2Fe-2S] ferredoxin + 8 H+ <=> Enzyme N6-(dihydrolipoyl)lysine + [Fe-S] cluster scaffold protein + 2 Hydrogen sulfide + 4 Fe2+ + 2 L-Methionine + 2 5'-Deoxyadenosine + 2 Oxidized [2Fe-2S] ferredoxin (R12423, EC 2.8.1.8). Catalysed by lipoyl synthase: lipA (ABRG53_0988), lipA (ABRG53_3641).
3) From the substrate of step 1: Octanoyl-[acp] => [Glycine cleavage system H]-N6-octanoyl-L-lysine. Octanoyl-[acp] + Glycine cleavage system H <=> [Glycine cleavage system H]-N6-octanoyl-L-lysine + Acyl-carrier protein (R12428, EC 2.3.1.181). Catalysed by lipoyl(octanoyl) transferase: lipB.
4) [Glycine cleavage system H]-N6-octanoyl-L-lysine => Dihydrolipoylprotein. [Glycine cleavage system H]-N6-octanoyl-L-lysine + [Fe-S] cluster scaffold protein carrying a [4Fe-4S]2+ cluster + 2 S-Adenosyl-L-methionine + 2 Reduced [2Fe-2S] ferredoxin + 8 H+ <=> Dihydrolipoylprotein + [Fe-S] cluster scaffold protein + 2 Hydrogen sulfide + 4 Fe2+ + 2 L-Methionine + 2 5'-Deoxyadenosine + 2 Oxidized [2Fe-2S] ferredoxin (R12424, EC 2.8.1.8). Catalysed by lipoyl synthase: lipA.

Cobalamin biosynthesis, anaerobic, uroporphyrinogen III => sirohydrochlorin => cobyrinate a,c-diamide (module M00924, partly present):
1) Uroporphyrinogen III => Precorrin 2. 2 S-Adenosyl-L-methionine + Uroporphyrinogen III <=> 2 S-Adenosyl-L-homocysteine + Precorrin 2 (R03194, EC 2.1.1.107). Catalysed by uroporphyrin-III C-methyltransferase: cysG (ABRG53_2903); uroporphyrinogen III methyltransferase / synthase: hemD.
2) Precorrin 2 => Sirohydrochlorin. Reaction R03947. No gene is listed for this step.
3) Sirohydrochlorin => Cobalt-sirohydrochlorin. Sirohydrochlorin + Cobalt ion <=> Cobalt-sirohydrochlorin + 2 H+ (R05807, EC 4.99.1.3). Catalysed by sirohydrochlorin cobaltochelatase: cbiX (ABRG53_1062).
4) Cobalt-sirohydrochlorin => Cobalt-factor III. Cobalt-sirohydrochlorin + S-Adenosyl-L-methionine <=> Cobalt-factor III + S-Adenosyl-L-homocysteine (R05808, EC 2.1.1.151). Catalysed by precorrin-2/cobalt-factor-2 C20-methyltransferase: ABRG53_1412.
5) Cobalt-factor III => Cobalt-precorrin 4. S-Adenosyl-L-methionine + Cobalt-factor III + Reduced acceptor <=> S-Adenosyl-L-homocysteine + Cobalt-precorrin 4 + Acceptor (R11580, EC 2.1.1.272). Catalysed by cobalt-precorrin 5A hydrolase / cobalt-factor III methyltransferase / precorrin-3B C17-methyltransferase: ABRG53_2820.
6) Cobalt-precorrin 4 => Cobalt-precorrin 5A. Cobalt-precorrin 4 + S-Adenosyl-L-methionine <=> Cobalt-precorrin 5A + S-Adenosyl-L-homocysteine (R05810, EC 2.1.1.271). Catalysed by precorrin-4/cobalt-precorrin-4 C11-methyltransferase: cobM (ABRG53_3541).
7) Cobalt-precorrin 5A => Cobalt-precorrin 5B. Cobalt-precorrin 5A + H2O <=> Cobalt-precorrin 5B + Acetaldehyde (R07772, EC 3.7.1.12). Catalysed by cobalt-precorrin 5A hydrolase / cobalt-factor III methyltransferase / precorrin-3B C17-methyltransferase: ABRG53_2820.
8) Cobalt-precorrin 5B => Cobalt-precorrin 6. Cobalt-precorrin 5B + S-Adenosyl-L-methionine <=> Cobalt-precorrin 6 + S-Adenosyl-L-homocysteine (R07773, EC 2.1.1.195). Catalysed by cobalt-precorrin-5B (C1)-methyltransferase: cbiD (ABRG53_3542).
9) Cobalt-precorrin 6 => Cobalt-dihydro-precorrin 6. Cobalt-precorrin 6 + NADH + H+ <=> Cobalt-dihydro-precorrin 6 + NAD+ (R05812, EC 1.3.1.106). Catalysed by precorrin-6A/cobalt-precorrin-6A reductase: cbiJ (ABRG53_1419).
10) Cobalt-dihydro-precorrin 6 => Cobalt-precorrin 7. Cobalt-dihydro-precorrin 6 + S-Adenosyl-L-methionine <=> Cobalt-precorrin 7 + S-Adenosyl-L-homocysteine + CO2 (R07774, EC 2.1.1.196). Catalysed by precorrin-6B C5,15-methyltransferase / cobalt-precorrin-6B C5,C15-methyltransferase: cobL (ABRG53_1418); cobalt-precorrin-6B (C15)-methyltransferase: ABRG53_0926.
11) Cobalt-precorrin 7 => Cobalt-precorrin 8. Cobalt-precorrin 7 + S-Adenosyl-L-methionine <=> Cobalt-precorrin 8 + S-Adenosyl-L-homocysteine (R07775, EC 2.1.1.289). Catalysed by precorrin-6B C5,15-methyltransferase / cobalt-precorrin-6B C5,C15-methyltransferase: cobL.
12) Cobalt-precorrin 8 <=> Cobyrinate (R05814, EC 5.4.99.60). Catalysed by precorrin-8X/cobalt-precorrin-8 methylmutase: cobH (ABRG53_1413), cobH (ABRG53_2807), ABRG53_b020.
13) Cobyrinate => Cob(II)yrinate a,c diamide. Cobyrinate + 2 L-Glutamine + 2 ATP + 2 H2O <=> Cob(II)yrinate a,c diamide + 2 L-Glutamate + 2 ADP + 2 Orthophosphate (R05815, EC 6.3.5.11). Catalysed by cobyrinic acid a,c-diamide synthase: cobB (ABRG53_3095).

Phylloquinone biosynthesis, chorismate (+ phytyl-PP) => phylloquinol (module M00932, partly present):
1) Chorismate <=> Isochorismate (R01717, EC 5.4.4.2). Catalysed by menaquinone-specific isochorismate synthase: ABRG53_4259.
2) Isochorismate => 2-Succinyl-5-enolpyruvyl-6-hydroxy-3-cyclohexene-1-carboxylate. Isochorismate + 2-Oxoglutarate <=> 2-Succinyl-5-enolpyruvyl-6-hydroxy-3-cyclohexene-1-carboxylate + CO2 (R08165, EC 2.2.1.9). Catalysed by 2-succinyl-5-enolpyruvyl-6-hydroxy-3-cyclohexene-1-carboxylate synthase: menD (ABRG53_0919).
3) 2-Succinyl-5-enolpyruvyl-6-hydroxy-3-cyclohexene-1-carboxylate => (1R,6R)-6-Hydroxy-2-succinylcyclohexa-2,4-diene-1-carboxylate. 2-Succinyl-5-enolpyruvyl-6-hydroxy-3-cyclohexene-1-carboxylate <=> (1R,6R)-6-Hydroxy-2-succinylcyclohexa-2,4-diene-1-carboxylate + Pyruvate (R08166, EC 4.2.99.20). Catalysed by 2-succinyl-6-hydroxy-2,4-cyclohexadiene-1-carboxylate synthase: ABRG53_3325.
4) (1R,6R)-6-Hydroxy-2-succinylcyclohexa-2,4-diene-1-carboxylate => 2-Succinylbenzoate. Reaction R04031. No gene is listed for this step.
5) 2-Succinylbenzoate => 2-Succinylbenzoyl-CoA. ATP + 2-Succinylbenzoate + CoA <=> AMP + Diphosphate + 2-Succinylbenzoyl-CoA (R04030, EC 6.2.1.26). Catalysed by o-succinylbenzoate---CoA ligase: ABRG53_3842.
6) 2-Succinylbenzoyl-CoA => 1,4-Dihydroxy-2-naphthoyl-CoA. 2-Succinylbenzoyl-CoA <=> 1,4-Dihydroxy-2-naphthoyl-CoA + H2O (R07263, EC 4.1.3.36). Catalysed by naphthoate synthase: menB (ABRG53_1088).
7) 1,4-Dihydroxy-2-naphthoyl-CoA => 1,4-Dihydroxy-2-naphthoate. 1,4-Dihydroxy-2-naphthoyl-CoA + H2O <=> 1,4-Dihydroxy-2-naphthoate + CoA (R07262, EC 3.1.2.28). Catalysed by 1,4-dihydroxy-2-naphthoyl-CoA hydrolase: ABRG53_0985.
8) 1,4-Dihydroxy-2-naphthoate => 2-Carboxy-1,4-naphthoquinone. Reaction R12254. No gene is listed for this step.
9) 2-Carboxy-1,4-naphthoquinone + Phytyl diphosphate => 2-Phytyl-1,4-naphthoquinone. Phytyl diphosphate + 2-Carboxy-1,4-naphthoquinone <=> 2-Phytyl-1,4-naphthoquinone + Diphosphate + CO2 (R12255, EC 2.5.1.130). Catalysed by 2-carboxy-1,4-naphthoquinone phytyltransferase: menA (ABRG53_3629).
10) 2-Phytyl-1,4-naphthoquinone => Demethylphylloquinol. 2-Phytyl-1,4-naphthoquinone + NADPH + H+ <=> Demethylphylloquinol + NADP+ (R11061, EC 1.6.5.12). Catalysed by demethylphylloquinone reductase: ABRG53_2102.
11) Demethylphylloquinol => Phylloquinol. Demethylphylloquinol + S-Adenosyl-L-methionine <=> Phylloquinol + S-Adenosyl-L-homocysteine (R04994, EC 2.1.1.329). Catalysed by demethylphylloquinol methyltransferase: ubiE (ABRG53_2868).

Cobalamin biosynthesis, aerobic, uroporphyrinogen III => precorrin 2 => cobyrinate a,c-diamide (module M00925, partly present):
1) Uroporphyrinogen III => Precorrin 2. Reaction R03194 (cysG, hemD), as in step 1 of module M00924.
2) Precorrin 2 => Precorrin 3A. S-Adenosyl-L-methionine + Precorrin 2 <=> S-Adenosyl-L-homocysteine + Precorrin 3A + H+ (R03948, EC 2.1.1.130). Catalysed by precorrin-2/cobalt-factor-2 C20-methyltransferase: ABRG53_1412.
3) Precorrin 3A => Precorrin 3B. Reaction R05217. No gene is listed for this step.
4) Precorrin 3B => Precorrin 4. S-Adenosyl-L-methionine + Precorrin 3B <=> S-Adenosyl-L-homocysteine + Precorrin 4 (R05180, EC 2.1.1.131). Catalysed by cobalt-precorrin 5A hydrolase / cobalt-factor III methyltransferase / precorrin-3B C17-methyltransferase: ABRG53_2820.
5) Precorrin 4 => Precorrin 5. S-Adenosyl-L-methionine + Precorrin 4 <=> S-Adenosyl-L-homocysteine + Precorrin 5 (R05181, EC 2.1.1.133). Catalysed by precorrin-4/cobalt-precorrin-4 C11-methyltransferase: cobM.
6) Precorrin 5 => Precorrin 6X. Reaction R05219. No gene is listed for this step.
7) Precorrin 6X => Precorrin 6Y. Precorrin 6Y + NADP+ <=> Precorrin 6X + NADPH + H+ (R05150, EC 1.3.1.54). Catalysed by precorrin-6A/cobalt-precorrin-6A reductase: cbiJ.
8) Precorrin 6Y => Precorrin 8X. 2 S-Adenosyl-L-methionine + Precorrin 6Y <=> 2 S-Adenosyl-L-homocysteine + Precorrin 8X + CO2 (R05149, EC 2.1.1.132). Catalysed by precorrin-6B C5,15-methyltransferase / cobalt-precorrin-6B C5,C15-methyltransferase: cobL.
9) Precorrin 8X <=> Hydrogenobyrinate (R05177, EC 5.4.99.61). Catalysed by precorrin-8X/cobalt-precorrin-8 methylmutase: cobH, ABRG53_b020.
10) Hydrogenobyrinate => Hydrogenobyrinate a,c diamide. Hydrogenobyrinate + 2 L-Glutamine + 2 ATP + 2 H2O <=> Hydrogenobyrinate a,c diamide + 2 Orthophosphate + 2 L-Glutamate + 2 ADP (R05224, EC 6.3.5.9). Catalysed by cobyrinic acid a,c-diamide synthase: cobB.
11) Hydrogenobyrinate a,c diamide => Cob(II)yrinate a,c diamide. Hydrogenobyrinate a,c diamide + Cobalt ion + ATP + H2O <=> Cob(II)yrinate a,c diamide + Orthophosphate + ADP + H+ (R05227, EC 6.6.1.2). Catalysed by cobaltochelatase CobN: cobN (ABRG53_3099).

Riboflavin biosynthesis, plants and bacteria, GTP => riboflavin/FMN/FAD (module M00125, partly present):
1) GTP => 2,5-Diamino-6-(5-phospho-D-ribosylamino)pyrimidin-4(3H)-one. GTP + 4 H2O <=> Formate + 2,5-Diamino-6-(5-phospho-D-ribosylamino)pyrimidin-4(3H)-one + 2 Orthophosphate (R00425, EC 3.5.4.25). Catalysed by 3,4-dihydroxy 2-butanone 4-phosphate synthase / GTP cyclohydrolase II: ribA (ABRG53_0205).
2) 2,5-Diamino-6-(5-phospho-D-ribosylamino)pyrimidin-4(3H)-one => 5-Amino-6-(5'-phosphoribosylamino)uracil. 2,5-Diamino-6-(5-phospho-D-ribosylamino)pyrimidin-4(3H)-one + H2O <=> 5-Amino-6-(5'-phosphoribosylamino)uracil + Ammonia (R03459, EC 3.5.4.26). Catalysed by diaminohydroxyphosphoribosylaminopyrimidine deaminase / 5-amino-6-(5-phosphoribosylamino)uracil reductase: ribD (ABRG53_1422).
3) 5-Amino-6-(5'-phosphoribosylamino)uracil => 5-Amino-6-(5'-phospho-D-ribitylamino)uracil. 5-Amino-6-(5'-phospho-D-ribitylamino)uracil + NADP+ <=> 5-Amino-6-(5'-phosphoribosylamino)uracil + NADPH + H+ (R03458, EC 1.1.1.193). Catalysed by diaminohydroxyphosphoribosylaminopyrimidine deaminase / 5-amino-6-(5-phosphoribosylamino)uracil reductase: ribD.
4) 5-Amino-6-(5'-phospho-D-ribitylamino)uracil => 5-Amino-6-(1-D-ribitylamino)uracil. Reaction R07280. No gene is listed for this step.
5) New starting compound: D-Ribulose 5-phosphate => L-3,4-Dihydroxybutan-2-one 4-phosphate. D-Ribulose 5-phosphate <=> L-3,4-Dihydroxybutan-2-one 4-phosphate + Formate (R07281, EC 4.1.99.12). Catalysed by 3,4-dihydroxy 2-butanone 4-phosphate synthase / GTP cyclohydrolase II: ribA.
6) 5-Amino-6-(1-D-ribitylamino)uracil + L-3,4-Dihydroxybutan-2-one 4-phosphate => 6,7-Dimethyl-8-(D-ribityl)lumazine. 5-Amino-6-(1-D-ribitylamino)uracil + L-3,4-Dihydroxybutan-2-one 4-phosphate <=> 6,7-Dimethyl-8-(D-ribityl)lumazine + 2 H2O + Orthophosphate (R04457, EC 2.5.1.78). Catalysed by 6,7-dimethyl-8-ribityllumazine synthase: ribH (ABRG53_2917).
7) 6,7-Dimethyl-8-(D-ribityl)lumazine => Riboflavin. 2 6,7-Dimethyl-8-(D-ribityl)lumazine <=> Riboflavin + 5-Amino-6-(1-D-ribitylamino)uracil (R00066, EC 2.5.1.9). Catalysed by riboflavin synthase: ribC (ABRG53_3983).
8) Riboflavin => FMN. ATP + Riboflavin <=> ADP + FMN (R00549, EC 2.7.1.26). Catalysed by riboflavin kinase / FMN adenylyltransferase: ABRG53_1659.
9) FMN => FAD. ATP + FMN <=> Diphosphate + FAD (R00161, EC 2.7.7.2). Catalysed by riboflavin kinase / FMN adenylyltransferase: ABRG53_1659.
